One subsystem of EMBL GEMs Mycoplasma pneumoniae M129, a genome-scale metabolic model of Mycoplasma pneumoniae M129: 24 reactions and 11 genes.
The model file names no subsystems; reactions are grouped by the subsystem or pathway that their identifiers have in BiGG, VMH, KEGG or MetaCyc, so a group may be only a fragment of its pathway.

reaction | equation | compartment | EC | gene rule | PMID
Dihydrofolate reductase | 7,8-Dihydrofolate + H+ + Nicotinamide adenine dinucleotide phosphate - reduced <=> Nicotinamide adenine dinucleotide phosphate + 5,6,7,8-Tetrahydrofolate | cytosol | 1.5.1.3 | NP_109988.1 or NP_110009.1 | -
GDP diphosphokinase | ATP + GDP => AMP + H+ + Guanosine 3',5'-bis(diphosphate) | cytosol | 2.7.6.5 | NP_110085.1 | -
Guanosine-3',5'-bis(diphosphate) 3'-diphosphatase | H2O + Guanosine 3',5'-bis(diphosphate) => GDP + Diphosphate | cytosol | 3.1.7.2 | - | -
GTP diphosphokinase | ATP + GTP => AMP + Guanosine 3'-diphosphate 5'-triphosphate + H+ | cytosol | 2.7.6.5 | NP_110085.1 | -
Guanosine 3'-diphosphate 5'-triphosphate 3'-diphosphatase | Guanosine 3'-diphosphate 5'-triphosphate + H2O => GTP + Diphosphate | cytosol | 3.1.7.2 | - | -
Isopentenyl-diphosphate D-isomerase | Isopentenyl diphosphate <=> Dimethylallyl diphosphate | cytosol | 5.3.3.2 | - | -
Dimethylallyltranstransferase | Dimethylallyl diphosphate + Isopentenyl diphosphate => Geranyl diphosphate + Diphosphate | cytosol | 2.5.1.1 | - | -
Geranyltranstransferase | Geranyl diphosphate + Isopentenyl diphosphate => Farnesyl diphosphate + Diphosphate | cytosol | 2.5.1.10 | - | -
Octaprenyl pyrophosphate synthase | Farnesyl diphosphate + 5 Isopentenyl diphosphate => All-trans-Octaprenyl diphosphate + 5 Diphosphate | cytosol | 2.5.1.90 | - | -
1,4-dihydroxy-2-naphthoate octaprenyltransferase | 1,4-Dihydroxy-2-naphthoate + All-trans-Octaprenyl diphosphate => 2-Demethylmenaquinone 8 + CO2 + H+ + Diphosphate | cytosol | - | - | -
S-adenosylmethione:2-demethylmenaquinone methyltransferase | 2-Demethylmenaquinone 8 + S-Adenosyl-L-methionine => S-Adenosyl-L-homocysteine + H+ + Menaquinone 8 | cytosol | - | - | -
NAD diphosphatase | H2O + Nicotinamide adenine dinucleotide => AMP + 2 H+ + NMN | cytosol | 3.6.1.9 | NP_110045.1 | -
Nicotinamide-nucleotide adenylyltransferase | ATP + H+ + NMN => Nicotinamide adenine dinucleotide + Diphosphate | cytosol | 2.7.7.18 | NP_110024.2 | -
Nicotinamide-nucleotide amidase | H2O + NMN => Ammonium + Nicotinate D-ribonucleotide | cytosol | 3.5.1.42 | - | -
NAD kinase | ATP + Nicotinamide adenine dinucleotide => ADP + H+ + Nicotinamide adenine dinucleotide phosphate | cytosol | 2.7.1.23 | NP_109955.1 | -
NADP phosphatase | H2O + Nicotinamide adenine dinucleotide phosphate => Nicotinamide adenine dinucleotide + Phosphate | cytosol | 3.1.3.- | - | -
NAD synthase (nh3) | ATP + Deamino-NAD+ + Ammonium => AMP + H+ + Nicotinamide adenine dinucleotide + Diphosphate | cytosol | 6.3.1.5 | NP_110251.1 | -
Naphthoate synthase | O-Succinylbenzoyl-CoA => Coenzyme A + 1,4-Dihydroxy-2-naphthoate | cytosol | 4.1.3.36 | - | -
Riboflavin kinase | ATP + Riboflavin => ADP + FMN + H+ | cytosol | 2.7.1.26 | NP_109846.1 | -
FMN adenylyltransferase | ATP + FMN + H+ => Flavin adenine dinucleotide oxidized + Diphosphate | cytosol | 2.7.7.2 | NP_109846.1 | -
Thiamine kinase | ATP + Thiamin => ADP + H+ + Thiamin monophosphate | cytosol | 2.7.1.89 | - | -
Thiamine-phosphate kinase | ATP + Thiamin monophosphate => ADP + Thiamine diphosphate | cytosol | 2.7.4.16 | NP_110239.1 | -
Pyridoxal kinase | ATP + Pyridoxal => ADP + H+ + Pyridoxal 5'-phosphate | cytosol | 2.7.1.35 | - | -
Pyridoxal 5-phosphate phosphatase | H2O + Pyridoxal 5'-phosphate => Phosphate + Pyridoxal | cytosol | 3.1.3.74 | NP_110071.1 or NP_110115.1 | -

Subsystem: Cofactor and Prosthetic Group Biosynthesis